Cardiolipin Biosynthesis CL(11:0/11:0/22:0/24:0) (PW184369)

Organism: Homo sapiens
Category: Metabolic

Description:
Cardiolipin (CL) is an important component of the inner mitochondrial membrane where it constitutes about 20% of the total lipid composition. It is essential for the optimal function of numerous enzymes that are involved in mitochondrial energy metabolism (Wikipedia). Cardiolipin biosynthesis occurs mainly in the mitochondria, but there also exists an alternative synthesis route for CDP-diacylglycerol that takes place in the endoplasmic reticulum. This second route may supplement this pathway. All membrane-localized enzymes are coloured dark green in the image. First, dihydroxyacetone phosphate (or glycerone phosphate) from glycolysis is used by the cytosolic enzyme glycerol-3-phosphate dehydrogenase [NAD(+)] to synthesize sn-glycerol 3-phosphate. Second, the mitochondrial outer membrane enzyme glycerol-3-phosphate acyltransferase esterifies an acyl-group to the sn-1 position of sn-glycerol 3-phosphate to form 1-acyl-sn-glycerol 3-phosphate (lysophosphatidic acid or LPA). Third, the enzyme 1-acyl-sn-glycerol-3-phosphate acyltransferase converts LPA into phosphatidic acid (PA or 1,2-diacyl-sn-glycerol 3-phosphate) by esterifying an acyl-group to the sn-2 position of the glycerol backbone. PA is then transferred to the inner mitochondrial membrane to continue cardiolipin synthesis. Fourth, magnesium-dependent phosphatidate cytidylyltransferase catalyzes the conversion of PA into CDP-diacylglycerol. Fifth, CDP-diacylglycerol--glycerol-3-phosphate 3-phosphatidyltransferase synthesizes phosphatidylglycerophosphate (PGP). Sixth, phosphatidylglycerophosphatase and protein-tyrosine phosphatase dephosphorylates PGP to form phosphatidylglycerol (PG). Last, cardiolipin synthase catalyzes the synthesis of cardiolipin by transferring a phosphatidyl group from a second CDP-diacylglycerol to PG. It requires a divalent metal cation cofactor.

Proteins:
Glycerol-3-phosphate dehydrogenase [NAD(+)], cytoplasmic (GPD1, P21695); 1-Acyl-sn-glycerol-3-phosphate acyltransferase epsilon (AGPAT5, Q9NUQ2); Phosphatidate cytidylyltransferase 2 (CDS2, O95674); CDP-diacylglycerol--glycerol-3-phosphate 3-phosphatidyltransferase, mitochondrial (PGS1, Q32NB8); Phosphatidylglycerophosphatase and protein-tyrosine phosphatase 1 (PTPMT1, Q8WUK0); Cardiolipin synthase (CRLS1, Q9UJA2); Glycerol-3-phosphate acyltransferase

Genes in the diagram:
GPAM

Metabolites:
CDP-DG(22:0/24:0); Coenzyme A; Cytidine monophosphate; Cytidine triphosphate; Dihydroxyacetone phosphate; Glycerol 3-phosphate; Hydrogen Ion; NAD; NADH; PG(16:0/16:0); Phosphate; Pyrophosphate; Undecanoyl-CoA; Water

Reactions among these elements:
1. Dihydroxyacetone phosphate + NADH => Glycerol 3-phosphate + NAD; enzyme: Glycerol-3-phosphate dehydrogenase [NAD(+)], cytoplasmic (GPD1)

References:
PMID 16678169, PMID 21173190, PMID 22409430, PMID 18238778, PMID 16460752